AGORA2 Salmonella enterica subsp enterica serovar Agona str 35 H 08: Pentose and glucuronate interconversions
Organism: Salmonella enterica subsp enterica serovar Agona str 35 H 08
28 reactions and 52 genes.

1. arabinose-5-phosphate isomerase (A5PISO), EC 5.3.1.13
   D-ribulose 5-phosphate(2-) <=> D-Arabinose 5-phosphate  (cytosol)
   Genes: SA35_RS15715 or (SA35_RS08485 or SA35_RS28550)

2. altronate hydrolase (ALTRH), EC 4.2.1.7
   D-Altronate => 2-Dehydro-3-deoxy-D-gluconate + H2O  (cytosol)
   Genes: SA35_RS13150

3. 2-dehydro-3-deoxygluconokinase (DDGLK), EC 2.7.1.178, 2.7.1.45
   2-Dehydro-3-deoxy-D-gluconate + ATP => 2-Dehydro-3-deoxy-D-gluconate 6-phosphate + ADP + H+  (cytosol)
   Genes: SA35_RS15295

4. 2-deoxy-D-gluconate 3-dehydrogenase (DGC3D2)
   2-Dehydro-3-deoxy-D-gluconate + NAD+ <=> 2,5-Diketo-3-deoxy-D-gluconate + H+ + NADH  (cytosol)
   Genes: WP_000602491.1 or SA35_RS08480

5. L-arabinose isomerase (ARAI), EC 5.3.1.4
   L-arabinose <=> L-Ribulose  (cytosol)
   Genes: (WP_000151705.1 or SA35_RS09580) or (SA35_RS22575 or WP_001170625.1 or SA35_RS18340 or SA35_RS18445 or SA35_RS22995)

6. 2-deoxy-D-gluconate 3-dehydrogenase (DOGDH)
   2-Deoxy-D-gluconate + NAD+ <=> 3-Dehydro-2-deoxy-D-gluconate + H+ + NADH  (cytosol)
   Genes: SA35_RS08480 or WP_000602491.1

7. D ribose aldose ketose isomerase (DRIBI)
   D-ribose <=> D-ribulose  (cytosol)
   Genes: SA35_RS24185

8. L-Galactono-1,4-lactone:oxygen 3-oxidoreductase (GLACOR)
   L-Galactono-1,4-lactone + O2 <=> L-ascorbate + Hydrogen peroxide + H+  (cytosol)
   Genes: WP_000853982.1

9. D-Gluconate:NAD+ 5-oxidoreductase (GLCNOR)
   D-gluconate + NAD+ <=> 5-Dehydro-D-gluconate + H+ + NADH  (cytosol)
   Genes: WP_000998688.1 or WP_000125688.1

10. D-Galactono-1,4-lactone hydroxyacylhydrolase (GLHAH)
   gamma-D-Galactonolactone + H2O <=> D-Galactonate + H+  (cytosol)
   Genes: WP_000560527.1

11. ATP:D-galacturonate 1-phosphotransferase (GLRNTPT)
   ATP + D-Galacturonate <=> ADP + D-Galacturonate 1-phosphate  (cytosol)
   Genes: WP_000132082.1

12. glucuronate isomerase (D-glucuronate) (GUI1), EC 5.3.1.12
   D-glucuronate <=> D-Fructuronate  (cytosol)
   Genes: WP_000190182.1 or SA35_RS09045

13. Mannonate oxidoreductase (MANAO), EC 1.1.1.57
   D-Mannonate + NAD+ <=> D-Fructuronate + H+ + NADH  (cytosol)
   Genes: (SA35_RS08795 or WP_001181241.1 or SA35_RS09040 or SA35_RS23100) or (WP_000437132.1 or WP_000379532.1)

14. glucuronate isomerase (D-galacturonate) (GUI2), EC 5.3.1.12
   D-Galacturonate <=> D-Tagaturonate  (cytosol)
   Genes: SA35_RS09045 or WP_000190182.1

15. 3-keto-L-gulonate 6-phosphate decarboxylase (KG6PDC), EC 4.1.1.85
   3-keto-L-gulonate-6-phosphate + H+ => CO2 + L-Xylulose 5-phosphate  (cytosol)
   Genes: SA35_RS13835

16. L-ribulose-5-phosphate 3-epimerase (RB5PE), EC 5.1.3.22, 5.-.-.-
   L-Ribulose 5-phosphate <=> L-Xylulose 5-phosphate  (cytosol)
   Genes: 1265669.3.1542_37.peg or 1265669.3.4729_38.peg

17. lacaldehyde reductase (R-propane-1,2-diol forming) (LCARR), EC 1.1.1.77
   H+ + (R)-lactaldehyde + NADH <=> (R)-propane-1,2-diol + NAD+  (cytosol)
   Genes: WP_000009261.1 or SA35_RS08265 or WP_000013562.1

18. Lacaldehyde reductase (R-propane-1,2-diol forming), NADPH (LCARRy), EC 1.1.1.21
   H+ + (R)-lactaldehyde + NADPH <=> (R)-propane-1,2-diol + NADP+  (cytosol)
   Genes: SA35_RS18180

19. D-mannonate hydrolyase (MNNH), EC 4.2.1.8
   D-Mannonate => 2-Dehydro-3-deoxy-D-gluconate + H2O  (cytosol)
   Genes: WP_000815487.1 or SA35_RS09035

20. ATP:D-ribulose-5-phosphate 1-phosphotransferase (PRKIN), EC 2.7.1.19
   ATP + D-ribulose 5-phosphate(2-) <=> ADP + H+ + D-Ribulose 1,5-bisphosphate  (cytosol)
   Genes: WP_001274690.1 or SA35_RS25405

21. L-ribulose-phosphate 4-epimerase (RBP4E), EC 5.1.3.4
   L-Ribulose 5-phosphate <=> D-xylulose 5-phosphate(2-)  (cytosol)
   Genes: WP_000893168.1 or WP_000888680.1 or SA35_RS09575

22. Rhamnulokinase (RMK2), EC 2.7.1.5
   ATP + L-xylulose <=> ADP + H+ + L-Xylulose 1-phosphate  (cytosol)
   Genes: SA35_RS22260 or WP_000143953.1

23. UDP galactose:undecaprenyl-phosphate galactose phosphotransferase (UCPGPT)
   Undecaprenyl phosphate + UDP-D-galactose(2-) <=> alpha-D-Galactosyl-diphosphoundecaprenol + UMP  (cytosol)
   Genes: SA35_RS18330

24. UDP-glucose 4,6-hydro-lyase (UDP-4-dehydro-6-deoxy-D-glucose-forming) (UDPG46HL)
   UDPglucose <=> H2O + UDP-4-dehydro-6-deoxy-D-glucose  (cytosol)
   Genes: WP_000815487.1 or SA35_RS09035

25. UDPglucoseNAD+ oxidoreductase (UDPGDr), EC 1.1.1.22
   H2O + 2 NAD+ + UDPglucose <=> 3 H+ + 2 NADH + UDP-D-glucuronate  (cytosol)
   Genes: WP_000704825.1 or SA35_RS18320

26. xylose isomerase (XYLI1), EC 5.3.1.5
   aldehydo-D-xylose <=> D-xylulose  (cytosol)
   Genes: (SA35_RS21825 or WP_001149561.1) or (WP_000790027.1 or SA35_RS19305)

27. 3-Dehydro-L-gulonate:NAD+ 2-oxidoreductase (3DGUR), EC 1.1.1.130
   3-dehydro-L-gulonate + NADP+ <=> (4R,5S)-4,5,6-trihydroxy-2,3-dioxohexanoate + H+ + NADPH  (cytosol)
   Genes: SA35_RS21860 or SA35_RS21860

28. 2,3 dioxo-L-gulonate reductase (DOGULNR), EC 1.1.1.-
   (4R,5S)-4,5,6-trihydroxy-2,3-dioxohexanoate + H+ + NADH => 3-dehydro-L-gulonate + NAD+  (cytosol)
   Genes: SA35_RS21860 or SA35_RS21860